Oxidative Phosphorylation in Clostridium butyricum E4 str. BoNT E BL5262
Subsystem of Clostridium butyricum E4 str. BoNT E BL5262 (cgj-tang/MAMBO_MCMC_run), a genome-scale metabolic model of Clostridium butyricum E4 str. BoNT E BL5262. It holds 9 reactions and 12 genes.
The model file names no subsystems; reactions are grouped by the subsystem or pathway that their identifiers have in BiGG, VMH, KEGG or MetaCyc, so a group may be only a fragment of its pathway.

1. D-lactate dehydrogenase, EC 1.1.2.4
   (R)-lactate + Ubiquinone-8 → pyruvate + Ubiquinol-8  (cytosol)
   Genes: g.2662.peg.1313 [g336]

2. L-Lactate dehydrogenase (ubiquinone), EC 1.1.2.3
   (S)-lactate + Ubiquinone-8 → pyruvate + Ubiquinol-8  (cytosol)
   Genes: g.2662.peg.2045 [g517] or g.2662.peg.3829 [g518] or g.2662.peg.1812 [g519] or g.2662.peg.1619 [g520]

3. L-Lactate dehydrogenase (menaquinone), EC 1.1.2.3
   (S)-lactate + Menaquinone 8 → Menaquinol 8 + pyruvate  (cytosol)
   Genes: g.2662.peg.2045 [g517] or g.2662.peg.3829 [g518] or g.2662.peg.1812 [g519] or g.2662.peg.1619 [g520]

4. NADH dehydrogenase (menaquinone-8 & 0 protons), EC 1.6.5.3
   H+ + Menaquinone 8 + NADH → Menaquinol 8 + NAD+  (cytosol)
   Genes: g.2662.peg.2927 [g561] or g.2662.peg.639 [g562] or g.2662.peg.224 [g563]

5. NADH dehydrogenase (ubiquinone-8 ), EC 1.6.5.3
   H+ + NADH + Ubiquinone-8 → NAD+ + Ubiquinol-8  (cytosol)
   Genes: g.2662.peg.2927 [g561] or g.2662.peg.639 [g562] or g.2662.peg.224 [g563]

6. NADH dehydrogenase (demethylmenaquinone-8 & 0 protons), EC 1.6.5.3
   2-Demethylmenaquinone 8 + H+ + NADH → 2-Demethylmenaquinol 8 + NAD+  (cytosol)
   Genes: g.2662.peg.2927 [g561] or g.2662.peg.639 [g562] or g.2662.peg.224 [g563]

7. nitrite Reductase (NADH), EC 1.7.1.15
   5 H+ + 3 NADH + Nitrite → 2 H2O + 3 NAD+ + Ammonium  (cytosol)
   Genes: (g.2662.peg.1215 [g584] and Unknown [g24] and Unknown [g24]) or g.2662.peg.1112 [g585] or g.2662.peg.1794 [g586]

8. fumarate reductase, EC 1.3.99.1
   Fumarate + Ubiquinol-8 → Ubiquinone-8 + Succinate  (cytosol)

9. succinate dehydrogenase (irreversible), EC 1.3.5.2
   Ubiquinone-8 + Succinate → Fumarate + Ubiquinol-8  (cytosol)